PWY2 in an organism or community that the file does not name
Subsystem of filtered-Reactions.tbl (DriesClose/Validation-PaRMMoSaHN), a genome-scale metabolic model of an organism or community that the file does not name. It holds 3 reactions and 1 gene.

- 2 H2O2 → 2 H2O + O2 in the cytosol. hydrogen-peroxide:hydrogen-peroxide oxidoreductase (EC 1.11.1.6, 1.11.1.21), encoded by BPNJPA_04560.
- H2O2 + Methanol → 2 H2O + Formaldehyde in the cytosol. methanol:hydrogen-peroxide oxidoreductase (EC 1.11.1.6, 1.11.1.21), encoded by BPNJPA_04560.
- 4 O2 + 2 3-Hydroxyanthranilate → 2 H+ + 2 H2O2 + 2 O2- + Cinnavalininate in the cytosol. Hydorogen-peroxide:hydrogen-peroxide oxidoreductase (EC 1.11.1.6, 1.11.1.21), encoded by BPNJPA_04560.